AGORA2 Streptococcus pneumoniae SV36: Heme synthesis
Organism: Streptococcus pneumoniae SV36
7 reactions and 2 genes.

reaction | equation | compartment | EC | gene rule | PMID
FCLTc: Ferrochelatase, Cytosol | Fe2+ + Protoporphyrin -> 2 H+ + Protoheme | cytosol | - | CGSSPSV36_RS07810 | -
G1SAT: glutamate-1-semialdehyde aminotransferase | L-Glutamate 1-semialdehyde <-> 5-Amino-4-oxopentanoate | cytosol | 5.4.3.8 | - | -
PPBNGS: Porphobilinogen Synthase | 2 5-Amino-4-oxopentanoate -> 2 H2O + H+ + Porphobilinogen | cytosol | 4.2.1.24 | - | -
HMBS: Hydroxymethylbilane Synthase | H2O + 4 Porphobilinogen -> Hydroxymethylbilane + 4 Ammonium | cytosol | 2.5.1.61, 4.3.1.8 | - | -
UPP3S: Uroporphyrinogen-Iii Synthase | Hydroxymethylbilane -> H2O + Uroporphyrinogen III | cytosol | 4.2.1.75 | - | -
UPPDC1: Uroporphyrinogen Decarboxylase (Uroporphyrinogen Iii) | 4 H+ + Uroporphyrinogen III -> 4 CO2 + Coproporphyrinogen III | cytosol | 4.1.1.37 | - | -
CPPPGO: Coproporphyrinogen Oxidase (O2 Required) | Coproporphyrinogen III + 2 H+ + O2 -> 2 CO2 + 2 H2O + Protoporphyrinogen IX | cytosol | 1.3.3.3 | CGSSPSV36_RS09820 | -